One subsystem of pairedModel_5D01_Kbase.sbml_I3M17_Kbase (ashi198/FBA_analysis), a genome-scale metabolic model of an organism or community that the file does not name: 215 reactions (part 2 of 2).
The model file names no subsystems; reactions are grouped by the subsystem or pathway that their identifiers have in BiGG, VMH, KEGG or MetaCyc, so a group may be only a fragment of its pathway.

99. Biotin ABC transporter
   ATP [cytosol_0] + H2O [cytosol_0] + BIOT [extracellular space] => H plus [cytosol_0] + ADP [cytosol_0] + Phosphate [cytosol_0] + BIOT [cytosol_0]
   Note: PROTEIN_ASSOCIATION:(5D01.fsa_assembly.RAST.CDS.3352 or 5D01.fsa_assembly.RAST.CDS.3353 or 5D01.fsa_assembly.RAST.CDS.3354)

100. ABC type manganese permease complex
   ATP [cytosol_0] + H2O [cytosol_0] + Mn2 plus [extracellular space] => H plus [cytosol_0] + ADP [cytosol_0] + Phosphate [cytosol_0] + Mn2 plus [cytosol_0]
   Note: PROTEIN_ASSOCIATION:(5D01.fsa_assembly.RAST.CDS.585 and 5D01.fsa_assembly.RAST.CDS.586 and 5D01.fsa_assembly.RAST.CDS.587 and 5D01.fsa_assembly.RAST.CDS.584)

101. ATP phosphohydrolase polar amino acid importing
   ATP [cytosol_0] + H2O [cytosol_0] + L Glutamine [extracellular space] => H plus [cytosol_0] + ADP [cytosol_0] + Phosphate [cytosol_0] + L Glutamine [cytosol_0]
   Note: PROTEIN_ASSOCIATION:(5D01.fsa_assembly.RAST.CDS.884 or 5D01.fsa_assembly.RAST.CDS.882 or 5D01.fsa_assembly.RAST.CDS.3002 or 5D01.fsa_assembly.RAST.CDS.885 or 5D01.fsa_assembly.RAST.CDS.883)

102. nonpolar amino acid transporting ATPase
   ATP [cytosol_0] + H2O [cytosol_0] + L Valine [extracellular space] => H plus [cytosol_0] + ADP [cytosol_0] + Phosphate [cytosol_0] + L Valine [cytosol_0]
   Note: PROTEIN_ASSOCIATION:(5D01.fsa_assembly.RAST.CDS.465 or 5D01.fsa_assembly.RAST.CDS.3204 or 5D01.fsa_assembly.RAST.CDS.3205 or 5D01.fsa_assembly.RAST.CDS.2913 or 5D01.fsa_assembly.RAST.CDS.2909 or (5D01.fsa_assembly.RAST.CDS.3275 or 5D01.fsa_assembly.RAST.CDS.462 or 5D01.fsa_assembly.RAST.CDS.1487) or (5D01.fsa_assembly.RAST.CDS.1484 or 5D01.fsa_assembly.RAST.CDS.3273 or 5D01.fsa_assembly.RAST.CDS.3202 or 5D01.fsa_assembly.RAST.CDS.4252 or 5D01.fsa_assembly.RAST.CDS.1739) or (5D01.fsa_assembly.RAST.CDS.3276 or 5D01.fsa_assembly.RAST.CDS.463 or 5D01.fsa_assembly.RAST.CDS.4250 or 5D01.fsa_assembly

103. Methanol diffusion
   Methanol [extracellular space] <=> Methanol [cytosol_0]
   Note: PROTEIN_ASSOCIATION:Unknown

104. thiamine transport via ABC system
   ATP [cytosol_0] + H2O [cytosol_0] + Thiamin [extracellular space] => H plus [cytosol_0] + ADP [cytosol_0] + Phosphate [cytosol_0] + Thiamin [cytosol_0]
   Note: PROTEIN_ASSOCIATION:(5D01.fsa_assembly.RAST.CDS.2016 and 5D01.fsa_assembly.RAST.CDS.2015 and 5D01.fsa_assembly.RAST.CDS.2014)

105. tungstate transport via ABC system periplasm
   ATP [cytosol_0] + H2O [cytosol_0] + tungstate [extracellular space] => H plus [cytosol_0] + ADP [cytosol_0] + Phosphate [cytosol_0] + tungstate [cytosol_0]
   Note: PROTEIN_ASSOCIATION:(5D01.fsa_assembly.RAST.CDS.457 or 5D01.fsa_assembly.RAST.CDS.458 or 5D01.fsa_assembly.RAST.CDS.456)

106. TRANS RXNAVI 26732cebrachyexpGLYCEROL
   ATP [cytosol_0] + H2O [cytosol_0] + Glycerol [extracellular space] => H plus [cytosol_0] + ADP [cytosol_0] + Phosphate [cytosol_0] + Glycerol [cytosol_0]
   Note: PROTEIN_ASSOCIATION:(5D01.fsa_assembly.RAST.CDS.121 or 5D01.fsa_assembly.RAST.CDS.118 or 5D01.fsa_assembly.RAST.CDS.119 or 5D01.fsa_assembly.RAST.CDS.123 or 5D01.fsa_assembly.RAST.CDS.120)

107. D alanyl D alanine DalaDala transport via ABC system periplasm
   ATP [cytosol_0] + H2O [cytosol_0] + Ala [extracellular space] => H plus [cytosol_0] + ADP [cytosol_0] + Phosphate [cytosol_0] + Ala [cytosol_0]
   Note: PROTEIN_ASSOCIATION:5D01.fsa_assembly.RAST.CDS.3616

108. Nicotinate transport Plasma membrane
   Niacin [extracellular space] <=> Niacin [cytosol_0]
   Note: PROTEIN_ASSOCIATION:Unknown

109. Pyridoxal transport
   Pyridoxal [extracellular space] <=> Pyridoxal [cytosol_0]
   Note: PROTEIN_ASSOCIATION:Unknown

110. 1 2 diacylglycerol transport via flipping periplasm to cytoplasm n C18 0
   1 2 Diacyl sn glycerol dioctadecanoyl [extracellular space] => 1 2 Diacyl sn glycerol dioctadecanoyl [cytosol_0]
   Note: PROTEIN_ASSOCIATION:Unknown

111. TRANS RXNBWI 115401cemaizeexpOH
   H2O [extracellular space] <=> H2O [cytosol_0]
   Note: PROTEIN_ASSOCIATION:I3M17.fsa_assembly.RAST.CDS.113

112. RXN0 1683cemaizeexpGLYCEROL
   Glycerol [cytosol_0] <=> Glycerol [extracellular space]
   Note: PROTEIN_ASSOCIATION:I3M17.fsa_assembly.RAST.CDS.4713

113. phosphate transporting ATPase
   ATP [cytosol_0] + H2O [cytosol_0] + Phosphate [extracellular space] => H plus [cytosol_0] + ADP [cytosol_0] + 2 Phosphate [cytosol_0]
   Note: PROTEIN_ASSOCIATION:(I3M17.fsa_assembly.RAST.CDS.4719 or I3M17.fsa_assembly.RAST.CDS.2894 or I3M17.fsa_assembly.RAST.CDS.187 or I3M17.fsa_assembly.RAST.CDS.195 or I3M17.fsa_assembly.RAST.CDS.2197)

114. nitrite transport in via proton symport reversible
   H plus [extracellular space] + Nitrite [extracellular space] <=> H plus [cytosol_0] + Nitrite [cytosol_0]
   Note: PROTEIN_ASSOCIATION:I3M17.fsa_assembly.RAST.CDS.3907

115. hydrogenase ubiquinone 8 2 protons periplasm
   2 H plus [cytosol_0] + H2 [cytosol_0] + Ubiquinone 8 [cytosol_0] => 2 H plus [extracellular space] + Ubiquinol 8 [cytosol_0]
   Note: PROTEIN_ASSOCIATION:I3M17.fsa_assembly.RAST.CDS.3728

116. Transport of dicarboxylates extracellular
   H plus [extracellular space] + Fumarate [extracellular space] => H plus [cytosol_0] + Fumarate [cytosol_0]
   Note: PROTEIN_ASSOCIATION:((I3M17.fsa_assembly.RAST.CDS.5062 or I3M17.fsa_assembly.RAST.CDS.3642) or I3M17.fsa_assembly.RAST.CDS.3400)

117. F1 ATPase
   4 H plus [extracellular space] + ADP [cytosol_0] + Phosphate [cytosol_0] <=> 3 H plus [cytosol_0] + ATP [cytosol_0] + H2O [cytosol_0]
   Note: PROTEIN_ASSOCIATION:((I3M17.fsa_assembly.RAST.CDS.2272 and I3M17.fsa_assembly.RAST.CDS.2270 and I3M17.fsa_assembly.RAST.CDS.2271 and I3M17.fsa_assembly.RAST.CDS.2278 and I3M17.fsa_assembly.RAST.CDS.3479 and I3M17.fsa_assembly.RAST.CDS.3480) or I3M17.fsa_assembly.RAST.CDS.2273 or I3M17.fsa_assembly.RAST.CDS.2274 or I3M17.fsa_assembly.RAST.CDS.2275)

118. L lactate reversible transport via proton symport
   H plus [extracellular space] + L Lactate [extracellular space] <=> H plus [cytosol_0] + L Lactate [cytosol_0]
   Note: PROTEIN_ASSOCIATION:I3M17.fsa_assembly.RAST.CDS.430

119. TRANS RXNBWI 115525cemaizeexpNA plus
   H plus [cytosol_0] + Na plus [extracellular space] <=> H plus [extracellular space] + Na plus [cytosol_0]
   Note: PROTEIN_ASSOCIATION:(I3M17.fsa_assembly.RAST.CDS.1202 or (I3M17.fsa_assembly.RAST.CDS.1202 and I3M17.fsa_assembly.RAST.CDS.773) or (I3M17.fsa_assembly.RAST.CDS.90 or I3M17.fsa_assembly.RAST.CDS.2207))

120. NADP transhydrogenase periplasm
   2 H plus [extracellular space] + NADH [cytosol_0] + NADP [cytosol_0] => 2 H plus [cytosol_0] + NAD [cytosol_0] + NADPH [cytosol_0]
   Note: PROTEIN_ASSOCIATION:(I3M17.fsa_assembly.RAST.CDS.3764 or I3M17.fsa_assembly.RAST.CDS.3766 or I3M17.fsa_assembly.RAST.CDS.3765)

121. Nitrate reductase Menaquinol 8 periplasm
   2 H plus [cytosol_0] + Menaquinol 8 [cytosol_0] + Nitrate [cytosol_0] => 2 H plus [extracellular space] + Nitrite [cytosol_0] + H2O [cytosol_0] + Menaquinone 8 [cytosol_0]
   Note: PROTEIN_ASSOCIATION:(I3M17.fsa_assembly.RAST.CDS.3902 or I3M17.fsa_assembly.RAST.CDS.3906)

122. nitrate transport in via proton symport
   H plus [extracellular space] + Nitrate [extracellular space] => H plus [cytosol_0] + Nitrate [cytosol_0]
   Note: PROTEIN_ASSOCIATION:I3M17.fsa_assembly.RAST.CDS.3907

123. Nitrate reductase Ubiquinol 8 periplasm
   2 H plus [cytosol_0] + Ubiquinol 8 [cytosol_0] + Nitrate [cytosol_0] => 2 H plus [extracellular space] + Nitrite [cytosol_0] + H2O [cytosol_0] + Ubiquinone 8 [cytosol_0]
   Note: PROTEIN_ASSOCIATION:I3M17.fsa_assembly.RAST.CDS.3906

124. Nitrate reductase cytochrome c type 2 protons translocated
   3 H plus [extracellular space] + Nitrate [cytosol_0] + Cytochrome C red [cytosol_0] => Nitrite [cytosol_0] + H2O [cytosol_0] + Cytochrome C ox [cytosol_0]
   Note: PROTEIN_ASSOCIATION:(I3M17.fsa_assembly.RAST.CDS.3901 or I3M17.fsa_assembly.RAST.CDS.3906 or I3M17.fsa_assembly.RAST.CDS.3902)

125. TRANS RXN 203ce
   H plus [extracellular space] + Adenosine [extracellular space] <=> H plus [cytosol_0] + Adenosine [cytosol_0]
   Note: PROTEIN_ASSOCIATION:I3M17.fsa_assembly.RAST.CDS.962

126. Transport of succinate extracellular
   H plus [extracellular space] + Succinate [extracellular space] <=> H plus [cytosol_0] + Succinate [cytosol_0]
   Note: PROTEIN_ASSOCIATION:((I3M17.fsa_assembly.RAST.CDS.5062 or I3M17.fsa_assembly.RAST.CDS.3642) or I3M17.fsa_assembly.RAST.CDS.3400)

127. TRANS RXN 108Fcp
   H plus [extracellular space] + Deoxyuridine [extracellular space] <=> H plus [cytosol_0] + Deoxyuridine [cytosol_0]
   Note: PROTEIN_ASSOCIATION:I3M17.fsa_assembly.RAST.CDS.962

128. TRANS RXNBWI 115572cemaizeexpINOSINE
   H plus [extracellular space] + Inosine [extracellular space] <=> H plus [cytosol_0] + Inosine [cytosol_0]
   Note: PROTEIN_ASSOCIATION:I3M17.fsa_assembly.RAST.CDS.962

129. Transport of cytidine extracellular
   H plus [extracellular space] + Cytidine [extracellular space] <=> H plus [cytosol_0] + Cytidine [cytosol_0]
   Note: PROTEIN_ASSOCIATION:I3M17.fsa_assembly.RAST.CDS.962

130. calcium transport inout via proton antiporter
   H plus [extracellular space] + Ca2 plus [cytosol_0] <=> H plus [cytosol_0] + Ca2 plus [extracellular space]
   Note: PROTEIN_ASSOCIATION:(I3M17.fsa_assembly.RAST.CDS.90 or I3M17.fsa_assembly.RAST.CDS.2207)

131. Transport of thymidine extracellular
   H plus [extracellular space] + Thymidine [extracellular space] <=> H plus [cytosol_0] + Thymidine [cytosol_0]
   Note: PROTEIN_ASSOCIATION:I3M17.fsa_assembly.RAST.CDS.962

132. D gluconate transport via proton symport reversible
   H plus [extracellular space] + GLCN [extracellular space] <=> H plus [cytosol_0] + GLCN [cytosol_0]
   Note: PROTEIN_ASSOCIATION:(I3M17.fsa_assembly.RAST.CDS.4612 or I3M17.fsa_assembly.RAST.CDS.4460)

133. TRANS RXN 3ce
   H plus [extracellular space] + K plus [extracellular space] <=> H plus [cytosol_0] + K plus [cytosol_0]
   Note: PROTEIN_ASSOCIATION:(I3M17.fsa_assembly.RAST.CDS.3704 or I3M17.fsa_assembly.RAST.CDS.3705)

134. cytochrome oxidase bo3 ubiquinol 8 25 protons
   2.5 H plus [cytosol_0] + Ubiquinol 8 [cytosol_0] + 0.5 O2 [cytosol_0] => 2.5 H plus [extracellular space] + H2O [cytosol_0] + Ubiquinone 8 [cytosol_0]
   Note: PROTEIN_ASSOCIATION:((I3M17.fsa_assembly.RAST.CDS.3729 and I3M17.fsa_assembly.RAST.CDS.3728) or I3M17.fsa_assembly.RAST.CDS.2028)

135. Transport of deoxyadenosine extracellular
   H plus [extracellular space] + Deoxyadenosine [extracellular space] <=> H plus [cytosol_0] + Deoxyadenosine [cytosol_0]
   Note: PROTEIN_ASSOCIATION:I3M17.fsa_assembly.RAST.CDS.962

136. Uridine permease
   H plus [extracellular space] + Uridine [extracellular space] <=> H plus [cytosol_0] + Uridine [cytosol_0]
   Note: PROTEIN_ASSOCIATION:I3M17.fsa_assembly.RAST.CDS.962

137. Transport of deoxycytidine extracellular
   H plus [extracellular space] + Deoxycytidine [extracellular space] <=> H plus [cytosol_0] + Deoxycytidine [cytosol_0]
   Note: PROTEIN_ASSOCIATION:I3M17.fsa_assembly.RAST.CDS.962

138. D xylose transport in via proton symport
   H plus [extracellular space] + Xylose [extracellular space] <=> H plus [cytosol_0] + Xylose [cytosol_0]
   Note: PROTEIN_ASSOCIATION:(I3M17.fsa_assembly.RAST.CDS.2020 or I3M17.fsa_assembly.RAST.CDS.1129)

139. TRANS RXNBWI 115637cemaizeexpL ASPARTATE
   H plus [extracellular space] + L Aspartate [extracellular space] <=> H plus [cytosol_0] + L Aspartate [cytosol_0]
   Note: PROTEIN_ASSOCIATION:I3M17.fsa_assembly.RAST.CDS.4139

140. deoxyguanosine transport in via proton symport periplasm
   H plus [extracellular space] + Deoxyguanosine [extracellular space] <=> H plus [cytosol_0] + Deoxyguanosine [cytosol_0]
   Note: PROTEIN_ASSOCIATION:I3M17.fsa_assembly.RAST.CDS.962

141. D glucuronate transport via proton symport reversible
   H plus [extracellular space] + Glucuronate [extracellular space] <=> H plus [cytosol_0] + Glucuronate [cytosol_0]
   Note: PROTEIN_ASSOCIATION:I3M17.fsa_assembly.RAST.CDS.4362

142. TRANS RXN 108Ecp
   H plus [extracellular space] + Deoxyinosine [extracellular space] <=> H plus [cytosol_0] + Deoxyinosine [cytosol_0]
   Note: PROTEIN_ASSOCIATION:I3M17.fsa_assembly.RAST.CDS.962

143. D galacturonate transport via proton symport reversible
   H plus [extracellular space] + D Galacturonate [extracellular space] <=> H plus [cytosol_0] + D Galacturonate [cytosol_0]
   Note: PROTEIN_ASSOCIATION:I3M17.fsa_assembly.RAST.CDS.4362

144. ZN2t4
   H plus [extracellular space] + K plus [extracellular space] + Zn2 plus [cytosol_0] <=> H plus [cytosol_0] + K plus [cytosol_0] + Zn2 plus [extracellular space]
   Note: PROTEIN_ASSOCIATION:I3M17.fsa_assembly.RAST.CDS.2877

145. cadminum transport out via antiport
   H plus [extracellular space] + Cd2 plus [cytosol_0] + K plus [extracellular space] <=> H plus [cytosol_0] + Cd2 plus [extracellular space] + K plus [cytosol_0]
   Note: PROTEIN_ASSOCIATION:I3M17.fsa_assembly.RAST.CDS.2877

146. D malate transport in via proton symport
   H plus [extracellular space] + D Malate [extracellular space] <=> H plus [cytosol_0] + D Malate [cytosol_0]
   Note: PROTEIN_ASSOCIATION:I3M17.fsa_assembly.RAST.CDS.3400

147. cytochrome oxidase bd menaquinol 8 2 protons periplasm
   2 H plus [cytosol_0] + 0.5 O2 [cytosol_0] + Menaquinol 8 [cytosol_0] => 2 H plus [extracellular space] + H2O [cytosol_0] + Menaquinone 8 [cytosol_0]
   Note: PROTEIN_ASSOCIATION:(I3M17.fsa_assembly.RAST.CDS.3728 or I3M17.fsa_assembly.RAST.CDS.3729 or I3M17.fsa_assembly.RAST.CDS.2028)

148. TRANS RXNBWI 115637cemaizeexpGLT
   H plus [extracellular space] + L Glutamate [extracellular space] <=> H plus [cytosol_0] + L Glutamate [cytosol_0]
   Note: PROTEIN_ASSOCIATION:I3M17.fsa_assembly.RAST.CDS.4139

149. Na plus glutamate symport
   L Glutamate [extracellular space] + Na plus [extracellular space] <=> L Glutamate [cytosol_0] + Na plus [cytosol_0]
   Note: PROTEIN_ASSOCIATION:(I3M17.fsa_assembly.RAST.CDS.4139 or I3M17.fsa_assembly.RAST.CDS.3149)

150. L fucose transport via proton symport
   H plus [extracellular space] + L Fucose [extracellular space] <=> H plus [cytosol_0] + L Fucose [cytosol_0]
   Note: PROTEIN_ASSOCIATION:I3M17.fsa_assembly.RAST.CDS.2848

151. sulfate transport in via proton symport
   H plus [extracellular space] + Sulfate [extracellular space] <=> H plus [cytosol_0] + Sulfate [cytosol_0]
   Note: PROTEIN_ASSOCIATION:(I3M17.fsa_assembly.RAST.CDS.704 or I3M17.fsa_assembly.RAST.CDS.835)

152. TRANS RXN 99cp
   H plus [extracellular space] + Choline [extracellular space] <=> H plus [cytosol_0] + Choline [cytosol_0]
   Note: PROTEIN_ASSOCIATION:I3M17.fsa_assembly.RAST.CDS.4514

153. TRANS RXNBWI 115637cemaizeexpTYR
   H plus [extracellular space] + L Tyrosine [extracellular space] <=> H plus [cytosol_0] + L Tyrosine [cytosol_0]
   Note: PROTEIN_ASSOCIATION:Unknown

154. Thiamine transporter
   H plus [extracellular space] + Thiamin [extracellular space] <=> H plus [cytosol_0] + Thiamin [cytosol_0]
   Note: PROTEIN_ASSOCIATION:Unknown

155. TRANS RXNBWI 115637cemaizeexpTRP
   H plus [extracellular space] + L Tryptophan [extracellular space] <=> H plus [cytosol_0] + L Tryptophan [cytosol_0]
   Note: PROTEIN_ASSOCIATION:Unknown

156. TRANS RXNBWI 115637cemaizeexpASN
   H plus [extracellular space] + L Asparagine [extracellular space] <=> H plus [cytosol_0] + L Asparagine [cytosol_0]
   Note: PROTEIN_ASSOCIATION:Unknown

157. TRANS RXNBWI 115637cemaizeexpLEU
   H plus [extracellular space] + L Leucine [extracellular space] <=> H plus [cytosol_0] + L Leucine [cytosol_0]
   Note: PROTEIN_ASSOCIATION:Unknown

158. TRANS RXNBWI 115637cemaizeexpPHE
   H plus [extracellular space] + L Phenylalanine [extracellular space] <=> H plus [cytosol_0] + L Phenylalanine [cytosol_0]
   Note: PROTEIN_ASSOCIATION:Unknown

159. TRANS RXNBWI 115637cemaizeexpHIS
   H plus [extracellular space] + L Histidine [extracellular space] <=> H plus [cytosol_0] + L Histidine [cytosol_0]
   Note: PROTEIN_ASSOCIATION:Unknown

160. Pantothenate reversible transport via proton symport
   H plus [extracellular space] + PAN [extracellular space] <=> H plus [cytosol_0] + PAN [cytosol_0]
   Note: PROTEIN_ASSOCIATION:Unknown

161. TRANS RXNBWI 115637cemaizeexpSER
   H plus [extracellular space] + L Serine [extracellular space] <=> H plus [cytosol_0] + L Serine [cytosol_0]
   Note: PROTEIN_ASSOCIATION:Unknown

162. TRANS RXNBWI 115637cemaizeexpTHR
   H plus [extracellular space] + L Threonine [extracellular space] <=> H plus [cytosol_0] + L Threonine [cytosol_0]
   Note: PROTEIN_ASSOCIATION:Unknown

163. TRANS RXNBWI 115637cemaizeexpPRO
   H plus [extracellular space] + L Proline [extracellular space] <=> H plus [cytosol_0] + L Proline [cytosol_0]
   Note: PROTEIN_ASSOCIATION:Unknown

164. TRANS RXNBWI 115637cemaizeexpCYS
   H plus [extracellular space] + L Cysteine [extracellular space] <=> H plus [cytosol_0] + L Cysteine [cytosol_0]
   Note: PROTEIN_ASSOCIATION:Unknown

165. Transport of putrescine extracellular
   H plus [extracellular space] + Putrescine [extracellular space] <=> H plus [cytosol_0] + Putrescine [cytosol_0]
   Note: PROTEIN_ASSOCIATION:Unknown

166. TRANS RXNBWI 115637cemaizeexpARG
   H plus [extracellular space] + L Arginine [extracellular space] <=> H plus [cytosol_0] + L Arginine [cytosol_0]
   Note: PROTEIN_ASSOCIATION:Unknown

167. arginineornithine antiporter periplasm
   Ornithine [cytosol_0] + L Arginine [extracellular space] <=> L Arginine [cytosol_0] + Ornithine [extracellular space]
   Note: PROTEIN_ASSOCIATION:I3M17.fsa_assembly.RAST.CDS.3223

168. TRANS RXNBWI 115637cemaizeexpGLN
   H plus [extracellular space] + L Glutamine [extracellular space] <=> H plus [cytosol_0] + L Glutamine [cytosol_0]
   Note: PROTEIN_ASSOCIATION:Unknown

169. TRANS RXNBWI 115637cemaizeexpVAL
   H plus [extracellular space] + L Valine [extracellular space] <=> H plus [cytosol_0] + L Valine [cytosol_0]
   Note: PROTEIN_ASSOCIATION:Unknown

170. TRANS RXNBWI 115637cemaizeexpMET
   H plus [extracellular space] + L Methionine [extracellular space] <=> H plus [cytosol_0] + L Methionine [cytosol_0]
   Note: PROTEIN_ASSOCIATION:Unknown

171. TRANS RXNBWI 115637cemaizeexpL ALPHA ALANINE
   H plus [extracellular space] + L Alanine [extracellular space] <=> H plus [cytosol_0] + L Alanine [cytosol_0]
   Note: PROTEIN_ASSOCIATION:Unknown

172. riboflavin transport in via proton symport
   H plus [extracellular space] + Riboflavin [extracellular space] <=> H plus [cytosol_0] + Riboflavin [cytosol_0]
   Note: PROTEIN_ASSOCIATION:Unknown

173. TRANS RXNBWI 115637cemaizeexpGLY
   H plus [extracellular space] + Glycine [extracellular space] <=> H plus [cytosol_0] + Glycine [cytosol_0]
   Note: PROTEIN_ASSOCIATION:Unknown

174. Biotin uptake
   H plus [extracellular space] + BIOT [extracellular space] <=> H plus [cytosol_0] + BIOT [cytosol_0]
   Note: PROTEIN_ASSOCIATION:Unknown

175. TRANS RXNBWI 115637cemaizeexpILE
   H plus [extracellular space] + L Isoleucine [extracellular space] <=> H plus [cytosol_0] + L Isoleucine [cytosol_0]
   Note: PROTEIN_ASSOCIATION:Unknown

176. L lysine transport out via proton antiport reversible
   H plus [extracellular space] + L Lysine [cytosol_0] <=> H plus [cytosol_0] + L Lysine [extracellular space]
   Note: PROTEIN_ASSOCIATION:Unknown

177. folate transport via proton simport
   H plus [extracellular space] + Folate [extracellular space] <=> H plus [cytosol_0] + Folate [cytosol_0]
   Note: PROTEIN_ASSOCIATION:Unknown

178. S adenosylmethionine permease SAM3
   H plus [extracellular space] + S Adenosyl L methionine [extracellular space] <=> H plus [cytosol_0] + S Adenosyl L methionine [cytosol_0]
   Note: PROTEIN_ASSOCIATION:Unknown

179. spermidine transport in via proton antiport
   H plus [extracellular space] + Spermidine [cytosol_0] <=> H plus [cytosol_0] + Spermidine [extracellular space]
   Note: PROTEIN_ASSOCIATION:Unknown

180. cobalt Co plus 2 transport out via proton antiport periplasm
   H plus [cytosol_0] + Co2 plus [extracellular space] => H plus [extracellular space] + Co2 plus [cytosol_0]
   Note: PROTEIN_ASSOCIATION:Unknown

181. Tetradecanoate transport via proton symport
   H plus [extracellular space] + Myristic acid [extracellular space] => H plus [cytosol_0] + Myristic acid [cytosol_0]
   Note: PROTEIN_ASSOCIATION:Unknown

182. manganese transport in via proton symport
   H plus [extracellular space] + Mn2 plus [extracellular space] => H plus [cytosol_0] + Mn2 plus [cytosol_0]
   Note: PROTEIN_ASSOCIATION:Unknown

183. TRANS RXN 187ce
   K plus [cytosol_0] => K plus [extracellular space]
   Note: PROTEIN_ASSOCIATION:(I3M17.fsa_assembly.RAST.CDS.2647 or I3M17.fsa_assembly.RAST.CDS.4342 or I3M17.fsa_assembly.RAST.CDS.4861 or I3M17.fsa_assembly.RAST.CDS.4723 or I3M17.fsa_assembly.RAST.CDS.3299 or I3M17.fsa_assembly.RAST.CDS.4233 or I3M17.fsa_assembly.RAST.CDS.2096)

184. phosphate transport inout via three Na plus symporter
   3 Na plus [extracellular space] + Phosphate [extracellular space] => Phosphate [cytosol_0] + 3 Na plus [cytosol_0]
   Note: PROTEIN_ASSOCIATION:I3M17.fsa_assembly.RAST.CDS.2590

185. TRANS RXNAVI 26568ce
   O2 [extracellular space] => O2 [cytosol_0]
   Note: PROTEIN_ASSOCIATION:Unknown

186. CO2 transporter via diffusion
   CO2 [extracellular space] <=> CO2 [cytosol_0]
   Note: PROTEIN_ASSOCIATION:Unknown

187. D glucose transport via PEP Pyr PTS
   Phosphoenolpyruvate [cytosol_0] + D Glucose [extracellular space] => Pyruvate [cytosol_0] + D glucose 6 phosphate [cytosol_0]
   Note: PROTEIN_ASSOCIATION:Unknown

188. Lead Pb plus 2 ABC transporter
   ATP [cytosol_0] + H2O [cytosol_0] + Pb [cytosol_0] => H plus [cytosol_0] + ADP [cytosol_0] + Phosphate [cytosol_0] + Pb [extracellular space]
   Note: PROTEIN_ASSOCIATION:(I3M17.fsa_assembly.RAST.CDS.2538 or I3M17.fsa_assembly.RAST.CDS.4559 or I3M17.fsa_assembly.RAST.CDS.2697)

189. Cadmium translocating P type ATPase
   ATP [cytosol_0] + H2O [cytosol_0] + Cd2 plus [cytosol_0] => H plus [cytosol_0] + ADP [cytosol_0] + Phosphate [cytosol_0] + Cd2 plus [extracellular space]
   Note: PROTEIN_ASSOCIATION:(I3M17.fsa_assembly.RAST.CDS.2538 or I3M17.fsa_assembly.RAST.CDS.4559 or I3M17.fsa_assembly.RAST.CDS.2697)

190. ABC 5 RXNcp
   ATP [cytosol_0] + H2O [cytosol_0] + Cbl [extracellular space] => H plus [cytosol_0] + ADP [cytosol_0] + Phosphate [cytosol_0] + Cbl [cytosol_0]
   Note: PROTEIN_ASSOCIATION:(I3M17.fsa_assembly.RAST.CDS.1680 or I3M17.fsa_assembly.RAST.CDS.1678 or I3M17.fsa_assembly.RAST.CDS.1679 or I3M17.fsa_assembly.RAST.CDS.1677)

191. Glucose dehydrogenase ubiquinone 8 as acceptor periplasm
   H2O [cytosol_0] + D Glucose [cytosol_0] + Ubiquinone 8 [extracellular space] => H plus [cytosol_0] + GLCN [cytosol_0] + Ubiquinol 8 [extracellular space]
   Note: PROTEIN_ASSOCIATION:(I3M17.fsa_assembly.RAST.CDS.3846 or I3M17.fsa_assembly.RAST.CDS.4105 or I3M17.fsa_assembly.RAST.CDS.281 or I3M17.fsa_assembly.RAST.CDS.3037)

192. TRANS RXN 173ce
   NH3 [extracellular space] <=> NH3 [cytosol_0]
   Note: PROTEIN_ASSOCIATION:(I3M17.fsa_assembly.RAST.CDS.2886 or I3M17.fsa_assembly.RAST.CDS.4375)

193. NMN permease periplasm
   Nicotinamide ribonucleotide [extracellular space] <=> Nicotinamide ribonucleotide [cytosol_0]
   Note: PROTEIN_ASSOCIATION:I3M17.fsa_assembly.RAST.CDS.2433

194. Heme transport via ABC system
   ATP [cytosol_0] + H2O [cytosol_0] + Heme [extracellular space] => H plus [cytosol_0] + ADP [cytosol_0] + Phosphate [cytosol_0] + Heme [cytosol_0]
   Note: PROTEIN_ASSOCIATION:(I3M17.fsa_assembly.RAST.CDS.4697 or I3M17.fsa_assembly.RAST.CDS.4683)

195. Mg2 plus importing ATPase
   ATP [cytosol_0] + H2O [cytosol_0] + Mg [extracellular space] => H plus [cytosol_0] + ADP [cytosol_0] + Phosphate [cytosol_0] + Mg [cytosol_0]
   Note: PROTEIN_ASSOCIATION:Unknown

196. iron II transport via diffusion extracellular to periplasm
   Fe2 plus [cytosol_0] <=> Fe2 plus [extracellular space]
   Note: PROTEIN_ASSOCIATION:I3M17.fsa_assembly.RAST.CDS.1730

197. ATP phosphohydrolase ferric ion transporting
   ATP [cytosol_0] + H2O [cytosol_0] + fe3 [extracellular space] => H plus [cytosol_0] + ADP [cytosol_0] + Phosphate [cytosol_0] + fe3 [cytosol_0]
   Note: PROTEIN_ASSOCIATION:Unknown

198. chloride Cl 1 transport via diffusion extracellular to periplasm
   Cl [cytosol_0] <=> Cl [extracellular space]
   Note: PROTEIN_ASSOCIATION:(I3M17.fsa_assembly.RAST.CDS.3755 or I3M17.fsa_assembly.RAST.CDS.3755)

199. Mercury Hg plus 2 ABC transporter periplasm
   ATP [cytosol_0] + H2O [cytosol_0] + Hg2 plus [cytosol_0] => H plus [cytosol_0] + ADP [cytosol_0] + Phosphate [cytosol_0] + Hg2 plus [extracellular space]
   Note: PROTEIN_ASSOCIATION:(I3M17.fsa_assembly.RAST.CDS.2538 or I3M17.fsa_assembly.RAST.CDS.4559 or I3M17.fsa_assembly.RAST.CDS.2697)

200. Vitamin ABC transport
   ATP [cytosol_0] + H2O [cytosol_0] + Vitamin B12 [extracellular space] => H plus [cytosol_0] + ADP [cytosol_0] + Phosphate [cytosol_0] + Vitamin B12 [cytosol_0]
   Note: PROTEIN_ASSOCIATION:(I3M17.fsa_assembly.RAST.CDS.1678 or I3M17.fsa_assembly.RAST.CDS.1679 or I3M17.fsa_assembly.RAST.CDS.1677)

201. Methanol diffusion
   Methanol [extracellular space] <=> Methanol [cytosol_0]
   Note: PROTEIN_ASSOCIATION:Unknown

202. Adenosylcobalamin transport via ABC system periplasm
   ATP [cytosol_0] + H2O [cytosol_0] + Calomide [extracellular space] => H plus [cytosol_0] + ADP [cytosol_0] + Phosphate [cytosol_0] + Calomide [cytosol_0]
   Note: PROTEIN_ASSOCIATION:(I3M17.fsa_assembly.RAST.CDS.1678 or I3M17.fsa_assembly.RAST.CDS.1679 or I3M17.fsa_assembly.RAST.CDS.1677)

203. Pyridoxal transport
   Pyridoxal [extracellular space] <=> Pyridoxal [cytosol_0]
   Note: PROTEIN_ASSOCIATION:Unknown

204. Nicotinate transport Plasma membrane
   Niacin [extracellular space] <=> Niacin [cytosol_0]
   Note: PROTEIN_ASSOCIATION:Unknown

205. Octadecenoate n C18 1 transport via facilitated irreversible diffusion extracellular to periplasm
   octadecenoate [extracellular space] => octadecenoate [cytosol_0]
   Note: PROTEIN_ASSOCIATION:Unknown

206. Fatty acid dodecanoate transport via facilitated irreversible diffusion extracellular to periplasm
   ddca [extracellular space] => ddca [cytosol_0]
   Note: PROTEIN_ASSOCIATION:Unknown

207. 1 2 diacylglycerol transport via flipping periplasm to cytoplasm n C18 0
   1 2 Diacyl sn glycerol dioctadecanoyl [extracellular space] => 1 2 Diacyl sn glycerol dioctadecanoyl [cytosol_0]
   Note: PROTEIN_ASSOCIATION:Unknown

208. Copper transporting ATPase
   ATP [cytosol_0] + H2O [cytosol_0] + Cu2 plus [cytosol_0] => H plus [cytosol_0] + ADP [cytosol_0] + Phosphate [cytosol_0] + Cu2 plus [extracellular space]
   Note: PROTEIN_ASSOCIATION:(5D01.fsa_assembly.RAST.CDS.3938 or 5D01.fsa_assembly.RAST.CDS.181 or 5D01.fsa_assembly.RAST.CDS.839 or 5D01.fsa_assembly.RAST.CDS.3898 or 5D01.fsa_assembly.RAST.CDS.4103 or 5D01.fsa_assembly.RAST.CDS.3867)

209. Copper transport via ABC system
   ATP [cytosol_0] + H2O [cytosol_0] + Cu2 plus [extracellular space] => H plus [cytosol_0] + ADP [cytosol_0] + Phosphate [cytosol_0] + Cu2 plus [cytosol_0]
   Note: PROTEIN_ASSOCIATION:(5D01.fsa_assembly.RAST.CDS.3938 or 5D01.fsa_assembly.RAST.CDS.181 or 5D01.fsa_assembly.RAST.CDS.4103 or 5D01.fsa_assembly.RAST.CDS.3898 or 5D01.fsa_assembly.RAST.CDS.839 or 5D01.fsa_assembly.RAST.CDS.3867)

210. Mg2 plus importing ATPase
   ATP [cytosol_0] + H2O [cytosol_0] + Mg [extracellular space] => H plus [cytosol_0] + ADP [cytosol_0] + Phosphate [cytosol_0] + Mg [cytosol_0]
   Note: PROTEIN_ASSOCIATION:Unknown

211. TRANS RXN 141ce
   Mg [cytosol_0] <=> Mg [extracellular space]
   Note: PROTEIN_ASSOCIATION:5D01.fsa_assembly.RAST.CDS.3234

212. monosaccharide transporting ATPase
   ATP [cytosol_0] + H2O [cytosol_0] + D Ribose [extracellular space] => H plus [cytosol_0] + ADP [cytosol_0] + Phosphate [cytosol_0] + D Ribose [cytosol_0]
   Note: PROTEIN_ASSOCIATION:5D01.fsa_assembly.RAST.CDS.4154

213. D ribose transport out via ABC system
   ATP [cytosol_0] + H2O [cytosol_0] + D Ribose [cytosol_0] => H plus [cytosol_0] + ADP [cytosol_0] + Phosphate [cytosol_0] + D Ribose [extracellular space]
   Note: PROTEIN_ASSOCIATION:5D01.fsa_assembly.RAST.CDS.4154

214. Copper transporting ATPase
   ATP [cytosol_0] + H2O [cytosol_0] + Cu2 plus [cytosol_0] => H plus [cytosol_0] + ADP [cytosol_0] + Phosphate [cytosol_0] + Cu2 plus [extracellular space]
   Note: PROTEIN_ASSOCIATION:(I3M17.fsa_assembly.RAST.CDS.2538 or I3M17.fsa_assembly.RAST.CDS.4559 or I3M17.fsa_assembly.RAST.CDS.1090 or I3M17.fsa_assembly.RAST.CDS.2697)

215. Copper transport via ABC system
   ATP [cytosol_0] + H2O [cytosol_0] + Cu2 plus [extracellular space] => H plus [cytosol_0] + ADP [cytosol_0] + Phosphate [cytosol_0] + Cu2 plus [cytosol_0]
   Note: PROTEIN_ASSOCIATION:(I3M17.fsa_assembly.RAST.CDS.4559 or I3M17.fsa_assembly.RAST.CDS.2697 or I3M17.fsa_assembly.RAST.CDS.1090 or I3M17.fsa_assembly.RAST.CDS.2538)

Subsystem: Transport